Pseudomonas_aeruginosa_F23197_SEED_model (liaochen1988/Source_code_for_Pseudomonas_Metabolomics_Paper): Tryptophan metabolism
Organism: Pseudomonas aeruginosa
10 reactions and 9 genes.
The model file names no subsystems; reactions are grouped by the subsystem or pathway that their identifiers have in BiGG, VMH, KEGG or MetaCyc, so a group may be only a fragment of its pathway.

reaction | equation | compartment | EC | gene rule | PMID
rxn03360_c0: 5-Hydroxykynurenamine decarboxy-lyase | CO2 + 5-Hydroxykynurenamine ⇌ H+ + 5-Hydroxykynurenine | cytosol_0 | 4.1.1.28 | fig|287.6611.peg.1329 | -
rxn01930_c0: 3-Hydroxy-L-kynurenine hydrolase | H2O + 3-Hydroxy-L-kynurenine → L-Alanine + H+ + 3-Hydroxyanthranilate | cytosol_0 | 3.7.1.3 | fig|287.6611.peg.3117 | -
rxn00484_c0: L-Tryptophan decarboxy-lyase | L-Tryptophan + H+ → CO2 + Tryptamine | cytosol_0 | 4.1.1.105, 4.1.1.28 | fig|287.6611.peg.1329 | -
rxn03366_c0: rxn03366 | H2O + NADP + 5-(2'-Formylethyl)-4,6-dihydroxypicolinate ⇌ NADPH + 2 H+ + 5-(2'-Carboxyethyl)-4,6-dihydroxypicolinate | cytosol_0 | 1.2.1.- | fig|287.6611.peg.1897 | -
rxn03365_c0: rxn03365 | H2O + NAD + 5-(2'-Formylethyl)-4,6-dihydroxypicolinate ⇌ NADH + 2 H+ + 5-(2'-Carboxyethyl)-4,6-dihydroxypicolinate | cytosol_0 | 1.2.1.- | fig|287.6611.peg.1897 | -
rxn01418_c0: 2 oxoadipate dehydrogenase complex | NAD + CoA + H+ + 2-Oxoadipate ⇌ NADH + CO2 + Glutaryl-CoA | cytosol_0 | 1.2.4.2, 1.8.1.4, 2.3.1.61 | fig|287.6611.peg.5820 | -
rxn01948_c0: 5-Hydroxy-L-tryptophan decarboxy-lyase | H+ + 5-Hydroxy-L-tryptophan ⇌ CO2 + Serotonin | cytosol_0 | 4.1.1.28 | fig|287.6611.peg.1329 | -
rxn02222_c0: Indole-3-acetamide amidohydrolase | H2O + Indole-3-acetamide → NH3 + Indoleacetate | cytosol_0 | 3.5.1.4 | fig|287.6611.peg.1419 or fig|287.6611.peg.1642 or fig|287.6611.peg.1211 | -
rxn00478_c0: L-tryptophan:oxygen 2,3-oxidoreductase (decyclizing) | O2 + L-Tryptophan → N-Formylkynurenine | cytosol_0 | 1.13.11.11, 1.13.11.52 | fig|287.6611.peg.2548 or fig|287.6611.peg.2548 | -
rxn01437_c0: N-Formyl-L-kynurenine amidohydrolase | H2O + N-Formylkynurenine ⇌ Formate + H+ + L-Kynurenine | cytosol_0 | 3.5.1.9 | fig|287.6611.peg.3116 | -